iTO977 (Fxe/biomodels): Reactions with no subsystem
Organism: Saccharomyces cerevisiae S288C
3 reactions and 6 genes.

1. cytochrome b5 (PGA3)
   NADH_C21H29N7O14P2 + 2 ferricytochrome b5 → NAD(+)_C21H27N7O14P2 + 2 ferrocytochrome b5  (cytoplasm)
   Genes: PGA3

2. glutathione oxidoreductase (GRX3)
   oxidized glutathione_C20H32N6O12S2 + NADPH_C21H30N7O17P3 → NADP(+)_C21H28N7O17P3 + 2 Reduced glutathione_C10H17N3O6S  (cytoplasm)
   Genes: ((GRX1 or GRX3) or GRX4) or GRX5

3. Aldose (GRE3)
   D-xylose_C5H10O5 → Xylitol_C5H12O5  (cytoplasm)
   Genes: GRE3

Genes: PGA3, GRX1, GRX3, GRX4, GRX5, GRE3